Pathway: Degradation of aromatic compounds - Klebsiella pneumoniae subsp. pneumoniae KPNIH10
KEGG pathway kpc01220
Organism: Klebsiella pneumoniae subsp. pneumoniae KPNIH10 (Prokaryotes > Bacteria > Enterobacteria > Klebsiella)
Genes are placed on KEGG's reference pathway by orthology. The organism may not use every step.
Class: Pathway map

[Benzoate degradation, benzoate => catechol / methylbenzoate => methylcatechol (module M00551, complete in this genome)]
1) Benzoate => (1R,6S)-1,6-Dihydroxycyclohexa-2,4-diene-1-carboxylate. Benzoate + NADH + H+ + Oxygen <=> (1R,6S)-1,6-Dihydroxycyclohexa-2,4-diene-1-carboxylate + NAD+ (R05621, EC 1.14.12.10). Catalysed by benzoate/toluate 1,2-dioxygenase subunit alpha: KPNIH10_14055; benzoate/toluate 1,2-dioxygenase subunit beta: KPNIH10_14050; benzoate/toluate 1,2-dioxygenase reductase component: KPNIH10_14045.
2) (1R,6S)-1,6-Dihydroxycyclohexa-2,4-diene-1-carboxylate => Catechol. (1R,6S)-1,6-Dihydroxycyclohexa-2,4-diene-1-carboxylate + NAD+ <=> Catechol + NADH + CO2 + H+ (R00813, EC 1.3.1.25). Catalysed by dihydroxycyclohexadiene carboxylate dehydrogenase: benD (KPNIH10_14040).
3) New starting compound: Toluate => cis-1,2-Dihydroxy-4-methylcyclohexa-3,5-diene-1-carboxylate. Toluate + Oxygen + NADH + H+ <=> cis-1,2-Dihydroxy-4-methylcyclohexa-3,5-diene-1-carboxylate + NAD+ (R05290, EC 1.14.12.-). Catalysed by benzoate/toluate 1,2-dioxygenase subunit alpha: KPNIH10_14055; benzoate/toluate 1,2-dioxygenase subunit beta: KPNIH10_14050; benzoate/toluate 1,2-dioxygenase reductase component: KPNIH10_14045.
4) cis-1,2-Dihydroxy-4-methylcyclohexa-3,5-diene-1-carboxylate => 4-Methylcatechol. cis-1,2-Dihydroxy-4-methylcyclohexa-3,5-diene-1-carboxylate + NAD+ <=> 4-Methylcatechol + CO2 + NADH + H+ (R05292, EC 1.3.1.67). Catalysed by dihydroxycyclohexadiene carboxylate dehydrogenase: benD.
5) New starting compound: o-Toluate => 1,2-Dihydroxy-6-methylcyclohexa-3,5-dienecarboxylate. o-Toluate + Oxygen + NADH + H+ <=> 1,2-Dihydroxy-6-methylcyclohexa-3,5-dienecarboxylate + NAD+ (R05428, EC 1.14.12.-). Catalysed by benzoate/toluate 1,2-dioxygenase subunit alpha: KPNIH10_14055; benzoate/toluate 1,2-dioxygenase subunit beta: KPNIH10_14050; benzoate/toluate 1,2-dioxygenase reductase component: KPNIH10_14045.
6) 1,2-Dihydroxy-6-methylcyclohexa-3,5-dienecarboxylate => 2,3-Dihydroxytoluene. 1,2-Dihydroxy-6-methylcyclohexa-3,5-dienecarboxylate + NAD+ <=> 2,3-Dihydroxytoluene + NADH + CO2 + H+ (R05314, EC 1.3.1.68). Catalysed by dihydroxycyclohexadiene carboxylate dehydrogenase: benD.
7) New starting compound: m-Methylbenzoate => 1,6-Dihydroxy-5-methylcyclohexa-2,4-dienecarboxylate. m-Methylbenzoate + NADH + Oxygen + H+ <=> 1,6-Dihydroxy-5-methylcyclohexa-2,4-dienecarboxylate + NAD+ (R05665, EC 1.14.12.-). Catalysed by benzoate/toluate 1,2-dioxygenase subunit alpha: KPNIH10_14055; benzoate/toluate 1,2-dioxygenase subunit beta: KPNIH10_14050; benzoate/toluate 1,2-dioxygenase reductase component: KPNIH10_14045.
8) 1,6-Dihydroxy-5-methylcyclohexa-2,4-dienecarboxylate => 2,3-Dihydroxytoluene. 1,6-Dihydroxy-5-methylcyclohexa-2,4-dienecarboxylate + NAD+ <=> 2,3-Dihydroxytoluene + CO2 + NADH + H+ (R05309, EC 1.3.1.-). Catalysed by dihydroxycyclohexadiene carboxylate dehydrogenase: benD.

[Trans-cinnamate degradation, trans-cinnamate => acetyl-CoA (module M00545, complete in this genome)]
1) trans-Cinnamate => cis-3-(3-Carboxyethenyl)-3,5-cyclohexadiene-1,2-diol. trans-Cinnamate + Oxygen + NADH + H+ <=> cis-3-(3-Carboxyethenyl)-3,5-cyclohexadiene-1,2-diol + NAD+ (R06783, EC 1.14.12.19). Catalysed by 3-phenylpropionate/trans-cinnamate dioxygenase ferredoxin reductase component: KPNIH10_22080.
2) cis-3-(3-Carboxyethenyl)-3,5-cyclohexadiene-1,2-diol => trans-2,3-Dihydroxycinnamate. Reaction R06785. No gene is listed for this step.
3) From the substrate of step 1: trans-Cinnamate => trans-3-Hydroxycinnamate. Reaction R06781. No gene is listed for this step.
4) trans-3-Hydroxycinnamate => trans-2,3-Dihydroxycinnamate. trans-3-Hydroxycinnamate + Oxygen + NADH + H+ <=> trans-2,3-Dihydroxycinnamate + H2O + NAD+ (R06787, EC 1.14.13.127). Catalysed by 3-(3-hydroxy-phenyl)propionate hydroxylase: mhpA (KPNIH10_15325).
5) trans-2,3-Dihydroxycinnamate => 2-Hydroxy-6-ketononatrienedioate. trans-2,3-Dihydroxycinnamate + Oxygen <=> 2-Hydroxy-6-ketononatrienedioate (R06788, EC 1.13.11.16). Catalysed by 2,3-dihydroxyphenylpropionate 1,2-dioxygenase: mhpB (KPNIH10_15320).
6) 2-Hydroxy-6-ketononatrienedioate => 2-Hydroxy-2,4-pentadienoate. 2-Hydroxy-6-ketononatrienedioate + H2O <=> 2-Hydroxy-2,4-pentadienoate + Fumarate (R06789, EC 3.7.1.14). Catalysed by 2-hydroxy-6-oxonona-2,4-dienedioate hydrolase: KPNIH10_15315.
7) 2-Hydroxy-2,4-pentadienoate => 4-Hydroxy-2-oxopentanoate. 2-Hydroxy-2,4-pentadienoate + H2O <=> 4-Hydroxy-2-oxopentanoate (R02601, EC 4.2.1.80). Catalysed by 2-keto-4-pentenoate hydratase: KPNIH10_15310.
8) 4-Hydroxy-2-oxopentanoate => Acetaldehyde. Acetaldehyde + Pyruvate <=> 4-Hydroxy-2-oxopentanoate (R00750, EC 4.1.3.39). Catalysed by 4-hydroxy 2-oxovalerate aldolase: KPNIH10_15300.
9) Acetaldehyde => Acetyl-CoA. Acetaldehyde + CoA + NAD+ <=> Acetyl-CoA + NADH + H+ (R00228, EC 1.2.1.10). Catalysed by acetaldehyde dehydrogenase / alcohol dehydrogenase: KPNIH10_15730; acetaldehyde dehydrogenase: KPNIH10_15305.

[Homoprotocatechuate degradation, homoprotocatechuate => 2-oxohept-3-enedioate (module M00533, complete in this genome)]
1) 3,4-Dihydroxyphenylacetate => 2-Hydroxy-5-carboxymethylmuconate semialdehyde. 3,4-Dihydroxyphenylacetate + Oxygen <=> 2-Hydroxy-5-carboxymethylmuconate semialdehyde (R03303, EC 1.13.11.15). Catalysed by 3,4-dihydroxyphenylacetate 2,3-dioxygenase: KPNIH10_03235.
2) 2-Hydroxy-5-carboxymethylmuconate semialdehyde => 5-Carboxymethyl-2-hydroxymuconate. 2-Hydroxy-5-carboxymethylmuconate semialdehyde + NAD+ + H2O <=> 5-Carboxymethyl-2-hydroxymuconate + NADH + H+ (R04418, EC 1.2.1.60). Catalysed by 5-carboxymethyl-2-hydroxymuconic-semialdehyde dehydrogenase: KPNIH10_03240.
3) 5-Carboxymethyl-2-hydroxymuconate <=> 5-Carboxy-2-oxohept-3-enedioate (R04379, EC 5.3.3.10). Catalysed by 5-carboxymethyl-2-hydroxymuconate isomerase: KPNIH10_03230.
4) 5-Carboxy-2-oxohept-3-enedioate => 2-Hydroxyhepta-2,4-dienedioate. 5-Carboxy-2-oxohept-3-enedioate <=> 2-Hydroxyhepta-2,4-dienedioate + CO2 (R04380, EC 4.1.1.68). Catalysed by 5-oxopent-3-ene-1,2,5-tricarboxylate decarboxylase / 2-hydroxyhepta-2,4-diene-1,7-dioate isomerase: KPNIH10_03245, KPNIH10_03250.
5) 2-Hydroxyhepta-2,4-dienedioate => 2-Oxohept-3-enedioate. 2-Oxohept-3-enedioate <=> 2-Hydroxyhepta-2,4-dienedioate (R04134, EC 5.3.3.-). Catalysed by 5-oxopent-3-ene-1,2,5-tricarboxylate decarboxylase / 2-hydroxyhepta-2,4-diene-1,7-dioate isomerase: KPNIH10_03245, KPNIH10_03250.

[Catechol ortho-cleavage, catechol => 3-oxoadipate (module M00568, complete in this genome)]
1) Catechol => cis,cis-Muconate. Catechol + Oxygen <=> cis,cis-Muconate (R00817, EC 1.13.11.1). Catalysed by catechol 1,2-dioxygenase: KPNIH10_14060.
2) cis,cis-Muconate <=> (S)-5-Oxo-2,5-dihydrofuran-2-acetate (R06989, EC 5.5.1.1). Catalysed by muconate cycloisomerase: KPNIH10_14070.
3) (S)-5-Oxo-2,5-dihydrofuran-2-acetate <=> 2-Oxo-2,3-dihydrofuran-5-acetate (R06990, EC 5.3.3.4). Catalysed by muconolactone D-isomerase: KPNIH10_14065.
4) 2-Oxo-2,3-dihydrofuran-5-acetate => 3-Oxoadipate. 2-Oxo-2,3-dihydrofuran-5-acetate + H2O <=> 3-Oxoadipate (R02991, EC 3.1.1.24). Catalysed by 3-oxoadipate enol-lactonase: KPNIH10_12240.

[Xylene degradation, xylene => methylbenzoate (module M00537, partly present)]
1) p-Xylene => 4-Methylbenzyl alcohol. Reaction R05288. No gene is listed for this step.
2) 4-Methylbenzyl alcohol => p-Tolualdehyde. 4-Methylbenzyl alcohol + NAD+ <=> p-Tolualdehyde + NADH + H+ (R05282, EC 1.1.1.90). Catalysed by aryl-alcohol dehydrogenase: KPNIH10_14440.
3) p-Tolualdehyde => Toluate. p-Tolualdehyde + NADP+ + H2O <=> Toluate + NADPH + H+ (R05289, EC 1.2.1.28). Catalysed by benzaldehyde dehydrogenase (NAD): KPNIH10_14285.
4) New starting compound: o-Xylene => 2-Methylbenzyl alcohol. Reaction R05442. No gene is listed for this step.
5) 2-Methylbenzyl alcohol => 2-Methylbenzaldehyde. 2-Methylbenzyl alcohol + NAD+ <=> 2-Methylbenzaldehyde + NADH + H+ (R05348, EC 1.1.1.90). Catalysed by aryl-alcohol dehydrogenase: KPNIH10_14440.
6) 2-Methylbenzaldehyde => o-Toluate. 2-Methylbenzaldehyde + NADP+ + H2O <=> o-Toluate + NADPH + H+ (R05663, EC 1.2.1.28). Catalysed by benzaldehyde dehydrogenase (NAD): KPNIH10_14285.
7) New starting compound: m-Xylene => 3-Methylbenzyl alcohol. Reaction R05443. No gene is listed for this step.
8) 3-Methylbenzyl alcohol => 3-Methylbenzaldehyde. 3-Methylbenzyl alcohol + NAD+ <=> 3-Methylbenzaldehyde + NADH + H+ (R05347, EC 1.1.1.90). Catalysed by aryl-alcohol dehydrogenase: KPNIH10_14440.
9) 3-Methylbenzaldehyde => m-Methylbenzoate. 3-Methylbenzaldehyde + NADP+ + H2O <=> m-Methylbenzoate + NADPH + H+ (R05664, EC 1.2.1.28). Catalysed by benzaldehyde dehydrogenase (NAD): KPNIH10_14285.

[Toluene degradation, toluene => benzoate (module M00538, partly present)]
1) Toluene => Benzyl alcohol. Reaction R02550. No gene is listed for this step.
2) Benzyl alcohol => Benzaldehyde. Benzyl alcohol + NAD+ <=> Benzaldehyde + NADH + H+ (R01763, EC 1.1.1.90). Catalysed by aryl-alcohol dehydrogenase: KPNIH10_14440.
3) Benzaldehyde => Benzoate. Benzaldehyde + NAD+ + H2O <=> Benzoate + NADH + H+ (R01419, EC 1.2.1.28). Catalysed by benzaldehyde dehydrogenase (NAD): KPNIH10_14285.

[Further reactions]
  2-Hydroxymuconate <=> gamma-Oxalocrotonate (R03966, EC 5.3.2.6). Catalysed by 4-oxalocrotonate tautomerase: KPNIH10_14160.
  2-Hydroxy-5-methyl-cis,cis-muconate <=> 2-Oxo-5-methyl-cis-muconate (R05389, EC 5.3.2.6). Catalysed by 4-oxalocrotonate tautomerase: KPNIH10_14160.
  Succinate + 2-Hydroxy-2,4-pentadienoate => 2-Hydroxy-6-oxonona-2,4-diene-1,9-dioate. 2-Hydroxy-2,4-pentadienoate + Succinate <=> 2-Hydroxy-6-oxonona-2,4-diene-1,9-dioate + H2O (R02603, EC 3.7.1.14). Catalysed by 2-hydroxy-6-oxonona-2,4-dienedioate hydrolase: KPNIH10_15315.
  4-Methylcatechol => 3-Methyl-cis,cis-hexadienedioate. 4-Methylcatechol + Oxygen <=> 3-Methyl-cis,cis-hexadienedioate (R05299, EC 1.13.11.1). Catalysed by catechol 1,2-dioxygenase: KPNIH10_14060.
  3-Methyl-cis,cis-hexadienedioate <=> 3-Methylmuconolactone (R09229, EC 5.5.1.1). Catalysed by muconate cycloisomerase: KPNIH10_14070.
  Toluate => cis-1,2-Dihydroxy-4-methylcyclohexa-3,5-diene-1-carboxylate. Toluate + Oxygen + NADPH + H+ <=> cis-1,2-Dihydroxy-4-methylcyclohexa-3,5-diene-1-carboxylate + NADP+ (R05291, EC 1.14.12.-). Catalysed by benzoate/toluate 1,2-dioxygenase subunit alpha: KPNIH10_14055; benzoate/toluate 1,2-dioxygenase subunit beta: KPNIH10_14050; benzoate/toluate 1,2-dioxygenase reductase component: KPNIH10_14045.
  cis-1,2-Dihydroxy-4-methylcyclohexa-3,5-diene-1-carboxylate => 4-Methylcatechol. cis-1,2-Dihydroxy-4-methylcyclohexa-3,5-diene-1-carboxylate + NADP+ <=> 4-Methylcatechol + CO2 + NADPH + H+ (R05293, EC 1.3.1.67). Catalysed by dihydroxycyclohexadiene carboxylate dehydrogenase: benD.
  3,4-Dihydroxybenzoate => 3-Carboxy-cis,cis-muconate. 3,4-Dihydroxybenzoate + Oxygen <=> 3-Carboxy-cis,cis-muconate (R01631, EC 1.13.11.3). Catalysed by protocatechuate 3,4-dioxygenase, alpha subunit: KPNIH10_14460; protocatechuate 3,4-dioxygenase, beta subunit: KPNIH10_14455.
  3-Carboxy-cis,cis-muconate => 2-Carboxy-2,5-dihydro-5-oxofuran-2-acetate. 2-Carboxy-2,5-dihydro-5-oxofuran-2-acetate <=> 3-Carboxy-cis,cis-muconate (R03307, EC 5.5.1.2). Catalysed by 3-carboxy-cis,cis-muconate cycloisomerase: KPNIH10_12235.
  2-Carboxy-2,5-dihydro-5-oxofuran-2-acetate => 2-Oxo-2,3-dihydrofuran-5-acetate. 2-Carboxy-2,5-dihydro-5-oxofuran-2-acetate <=> 2-Oxo-2,3-dihydrofuran-5-acetate + CO2 (R03470, EC 4.1.1.44). Catalysed by 4-carboxymuconolactone decarboxylase: KPNIH10_00460, KPNIH10_12245, KPNIH10_12840, KPNIH10_21815.
  4-Hydroxybenzoate => 3,4-Dihydroxybenzoate. 4-Hydroxybenzoate + Oxygen + NADPH + H+ <=> 3,4-Dihydroxybenzoate + NADP+ + H2O (R01298, EC 1.14.13.2). Catalysed by p-hydroxybenzoate 3-monooxygenase: KPNIH10_03410.
  Benzoate => (1R,6S)-1,6-Dihydroxycyclohexa-2,4-diene-1-carboxylate. Benzoate + NADPH + H+ + Oxygen <=> (1R,6S)-1,6-Dihydroxycyclohexa-2,4-diene-1-carboxylate + NADP+ (R05622, EC 1.14.12.10). Catalysed by benzoate/toluate 1,2-dioxygenase subunit alpha: KPNIH10_14055; benzoate/toluate 1,2-dioxygenase subunit beta: KPNIH10_14050; benzoate/toluate 1,2-dioxygenase reductase component: KPNIH10_14045.
  3-Hydroxybenzaldehyde => 3-Hydroxybenzoate. 3-Hydroxybenzaldehyde + NAD+ + H2O <=> 3-Hydroxybenzoate + NADH + H+ (R07667, EC 1.2.1.28). Catalysed by benzaldehyde dehydrogenase (NAD): KPNIH10_14285.
  Phenol => 4-Hydroxybenzoate. 4-Hydroxybenzoate <=> Phenol + CO2 (R01238, EC 4.1.1.61). Catalysed by vanillate/4-hydroxybenzoate decarboxylase subunit C: KPNIH10_20780; flavin prenyltransferase: KPNIH10_18390, KPNIH10_20785; vanillate/4-hydroxybenzoate decarboxylase subunit D: KPNIH10_20775.
  4-Hydroxyphenylacetate => 3,4-Dihydroxyphenylacetate. 4-Hydroxyphenylacetate + Oxygen + NADH + H+ <=> 3,4-Dihydroxyphenylacetate + NAD+ + H2O (R02698, EC 1.14.14.9). Catalysed by 4-hydroxyphenylacetate 3-monooxygenase: KPNIH10_03205; flavin reductase (NADH): hpaC (KPNIH10_03200).
  3-(3-Hydroxyphenyl)propanoic acid => 3-(2,3-Dihydroxyphenyl)propanoate. 3-(3-Hydroxyphenyl)propanoic acid + Oxygen + NADH + H+ <=> 3-(2,3-Dihydroxyphenyl)propanoate + H2O + NAD+ (R06786, EC 1.14.13.127). Catalysed by 3-(3-hydroxy-phenyl)propionate hydroxylase: mhpA.
  3-(2,3-Dihydroxyphenyl)propanoate => 2-Hydroxy-6-oxonona-2,4-diene-1,9-dioate. 3-(2,3-Dihydroxyphenyl)propanoate + Oxygen <=> 2-Hydroxy-6-oxonona-2,4-diene-1,9-dioate (R04376, EC 1.13.11.16). Catalysed by 2,3-dihydroxyphenylpropionate 1,2-dioxygenase: mhpB.
  Phenylpropanoate => cis-3-(Carboxy-ethyl)-3,5-cyclo-hexadiene-1,2-diol. Phenylpropanoate + Oxygen + NADH + H+ <=> cis-3-(Carboxy-ethyl)-3,5-cyclo-hexadiene-1,2-diol + NAD+ (R06782, EC 1.14.12.19). Catalysed by 3-phenylpropionate/trans-cinnamate dioxygenase ferredoxin reductase component: KPNIH10_22080.
  1-Hydroxymethylnaphthalene => 1-Naphthaldehyde. 1-Hydroxymethylnaphthalene + NAD+ <=> 1-Naphthaldehyde + NADH + H+ (R06917, EC 1.1.1.1). Catalysed by alcohol dehydrogenase: KPNIH10_00305; S-(hydroxymethyl)glutathione dehydrogenase / alcohol dehydrogenase: KPNIH10_14475; acetaldehyde dehydrogenase / alcohol dehydrogenase: KPNIH10_15730; alcohol dehydrogenase, propanol-preferring: adhP (KPNIH10_13960).
  (2-Naphthyl)methanol => 2-Naphthaldehyde. (2-Naphthyl)methanol + NAD+ <=> 2-Naphthaldehyde + NADH + H+ (R06927, EC 1.1.1.1). Catalysed by alcohol dehydrogenase: KPNIH10_00305; S-(hydroxymethyl)glutathione dehydrogenase / alcohol dehydrogenase: KPNIH10_14475; acetaldehyde dehydrogenase / alcohol dehydrogenase: KPNIH10_15730; alcohol dehydrogenase, propanol-preferring: adhP.
  2-Fluorobenzoate => 6-Fluorocyclohexadiene-cis,cis-1,2-diol-1-carboxylate. 2-Fluorobenzoate + NADH + H+ + Oxygen <=> 6-Fluorocyclohexadiene-cis,cis-1,2-diol-1-carboxylate + NAD+ (R08101, EC 1.14.12.10). Catalysed by benzoate/toluate 1,2-dioxygenase subunit alpha: KPNIH10_14055; benzoate/toluate 1,2-dioxygenase subunit beta: KPNIH10_14050; benzoate/toluate 1,2-dioxygenase reductase component: KPNIH10_14045.
  3-Fluorobenzoate => 5-Fluorocyclohexadiene-cis,cis-1,2-diol-1-carboxylate. 3-Fluorobenzoate + NADH + H+ + Oxygen <=> 5-Fluorocyclohexadiene-cis,cis-1,2-diol-1-carboxylate + NAD+ (R08109, EC 1.14.12.10). Catalysed by benzoate/toluate 1,2-dioxygenase subunit alpha: KPNIH10_14055; benzoate/toluate 1,2-dioxygenase subunit beta: KPNIH10_14050; benzoate/toluate 1,2-dioxygenase reductase component: KPNIH10_14045.
  5-Fluorocyclohexadiene-cis,cis-1,2-diol-1-carboxylate => 4-Fluorocatechol. 5-Fluorocyclohexadiene-cis,cis-1,2-diol-1-carboxylate + NAD+ <=> 4-Fluorocatechol + NADH + CO2 + H+ (R08112, EC 1.3.1.25). Catalysed by dihydroxycyclohexadiene carboxylate dehydrogenase: benD.
  4-Fluorobenzoate => 4-Fluorocyclohexadiene-cis,cis-1,2-diol-1-carboxylate. 4-Fluorobenzoate + NADH + H+ + Oxygen <=> 4-Fluorocyclohexadiene-cis,cis-1,2-diol-1-carboxylate + NAD+ (R08110, EC 1.14.12.10). Catalysed by benzoate/toluate 1,2-dioxygenase subunit alpha: KPNIH10_14055; benzoate/toluate 1,2-dioxygenase subunit beta: KPNIH10_14050; benzoate/toluate 1,2-dioxygenase reductase component: KPNIH10_14045.
  4-Fluorocyclohexadiene-cis,cis-1,2-diol-1-carboxylate => 4-Fluorocatechol. 4-Fluorocyclohexadiene-cis,cis-1,2-diol-1-carboxylate + NAD+ <=> 4-Fluorocatechol + NADH + CO2 + H+ (R08113, EC 1.3.1.25). Catalysed by dihydroxycyclohexadiene carboxylate dehydrogenase: benD.

[Modules complete in this genome]
  Homoprotocatechuate degradation, homoprotocatechuate => 2-oxohept-3-enedioate (M00533)
  Trans-cinnamate degradation, trans-cinnamate => acetyl-CoA (M00545)
  Benzoate degradation, benzoate => catechol / methylbenzoate => methylcatechol (M00551)
  Catechol ortho-cleavage, catechol => 3-oxoadipate (M00568)
